Pathway: Microbial metabolism in diverse environments - Aliiroseovarius crassostreae (part 2 of 2)
KEGG pathway acro01120
Organism: Aliiroseovarius crassostreae (Prokaryotes > Bacteria > Alphaproteobacteria > Aliiroseovarius)
Genes are placed on KEGG's reference pathway by orthology. The organism may not use every step.

[Further reactions]
5,10-Methenyltetrahydrofolate <=> 5,10-Methylenetetrahydrofolate. 5,10-Methylenetetrahydrofolate + NADP+ <=> 5,10-Methenyltetrahydrofolate + NADPH (R01220, EC 1.5.1.5). Catalysed by methylenetetrahydrofolate dehydrogenase (NADP+) / methenyltetrahydrofolate cyclohydrolase: folD, K3J57_08765.
5,10-Methylenetetrahydrofolate <=> 5-Methyltetrahydrofolate. 5-Methyltetrahydrofolate + NAD+ <=> 5,10-Methylenetetrahydrofolate + NADH + H+ (R07168, EC 1.5.1.54). Catalysed by methylenetetrahydrofolate reductase (NADH): metF (K3J57_03985), K3J57_05695.
(2R)-3-Sulfolactate <=> 3-Sulfopyruvate. (2R)-3-Sulfolactate + NAD+ <=> 3-Sulfopyruvate + NADH + H+ (R07136, EC 1.1.1.37). Catalysed by malate dehydrogenase: mdh.
D-Galactonate <=> 2-Dehydro-3-deoxy-D-galactonate. D-Galactonate <=> 2-Dehydro-3-deoxy-D-galactonate + H2O (R03033, EC 4.2.1.6). Catalysed by galactonate dehydratase: K3J57_13030.
Trimethylamine <=> 2-(Methylthio)ethanesulfonate. Trimethylamine + Coenzyme M <=> 2-(Methylthio)ethanesulfonate + Dimethylamine (R09124, EC 2.1.1.250). Catalysed by trimethylamine---corrinoid protein Co-methyltransferase: K3J57_04720, K3J57_06605, K3J57_14470.
3-Oxopropanoate <=> Acetyl-CoA. 3-Oxopropanoate + CoA + NAD+ <=> Acetyl-CoA + CO2 + NADH + H+ (R00705, EC 1.2.1.18, 1.2.1.27). Catalysed by malonate-semialdehyde dehydrogenase (acetylating) / methylmalonate-semialdehyde dehydrogenase: K3J57_09165.
3-Oxopropanoate <=> Acetyl-CoA. 3-Oxopropanoate + CoA + NADP+ <=> Acetyl-CoA + CO2 + NADPH + H+ (R00706, EC 1.2.1.18). Catalysed by malonate-semialdehyde dehydrogenase (acetylating) / methylmalonate-semialdehyde dehydrogenase: K3J57_09165.
D-Fructose 6-phosphate <=> D-Fructose 1,6-bisphosphate. ATP + D-Fructose 6-phosphate <=> ADP + D-Fructose 1,6-bisphosphate (R00756, EC 2.7.1.11). Catalysed by 6-phosphofructokinase 2: K3J57_11185.
Oxaloacetate <=> Phosphoenolpyruvate. ATP + Oxaloacetate <=> ADP + Phosphoenolpyruvate + CO2 (R00341, EC 4.1.1.49). Catalysed by phosphoenolpyruvate carboxykinase (ATP): K3J57_01070.
Sulfate <=> Adenylyl sulfate. ATP + Sulfate <=> Diphosphate + Adenylyl sulfate (R00529, EC 2.7.7.4). Catalysed by sulfate adenylyltransferase: K3J57_03410.
3'-Phosphoadenylyl sulfate <=> Sulfite. Thioredoxin + 3'-Phosphoadenylyl sulfate <=> Thioredoxin disulfide + Sulfite + Adenosine 3',5'-bisphosphate (R02021, EC 1.8.4.8). Catalysed by phosphoadenosine phosphosulfate reductase: K3J57_09260.
Sulfite <=> Hydrogen sulfide. Hydrogen sulfide + 3 NADP+ + 3 H2O <=> Sulfite + 3 NADPH + 3 H+ (R00858, EC 1.8.1.2). Catalysed by sulfite reductase (NADPH) hemoprotein beta-component: K3J57_09255.
2-Oxo-2,3-dihydrofuran-5-acetate <=> 3-Oxoadipate. 2-Oxo-2,3-dihydrofuran-5-acetate + H2O <=> 3-Oxoadipate (R02991, EC 3.1.1.24). Catalysed by 3-oxoadipate enol-lactonase: pcaD (K3J57_11040).
Thiosulfate <=> Sulfate. Thiosulfate + 5 H2O + 8 Ferricytochrome c <=> 2 Sulfate + 8 Ferrocytochrome c + 10 H+ (R10151). Catalysed by L-cysteine S-thiosulfotransferase: soxA (K3J57_07255); L-cysteine S-thiosulfotransferase: soxX (K3J57_07270); S-sulfosulfanyl-L-cysteine sulfohydrolase: soxB (K3J57_07250); sulfane dehydrogenase subunit SoxC: soxC (K3J57_07245); sulfur-oxidizing protein SoxY: soxY (K3J57_07265); sulfur-oxidizing protein SoxZ: soxZ (K3J57_07260); S-disulfanyl-L-cysteine oxidoreductase SoxD: K3J57_07240.
(Z)-But-2-ene-1,2,3-tricarboxylate <=> (2S,3R)-3-Hydroxybutane-1,2,3-tricarboxylate. (2S,3R)-3-Hydroxybutane-1,2,3-tricarboxylate <=> (Z)-But-2-ene-1,2,3-tricarboxylate + H2O (R04425, EC 4.2.1.99). Catalysed by aconitate hydratase 2 / 2-methylisocitrate dehydratase: K3J57_15880.
Acetaldehyde <=> Acetate. Acetaldehyde + NAD+ + H2O <=> Acetate + NADH + H+ (R00710, EC 1.2.1.3). Catalysed by aldehyde dehydrogenase (NAD+): K3J57_02100, K3J57_03100, K3J57_14885.
Glycolate <=> Glyoxylate. Glycolate + NADP+ <=> Glyoxylate + NADPH + H+ (R00465, EC 1.1.1.79). Catalysed by glyoxylate/hydroxypyruvate reductase: K3J57_02500.
Glycolate <=> Glyoxylate. Glycolate + Oxygen <=> Glyoxylate + Hydrogen peroxide (R00475, EC 1.1.3.15). Catalysed by glycolate dehydrogenase FAD-linked subunit: K3J57_03050; glycolate dehydrogenase FAD-binding subunit: K3J57_03055; glycolate dehydrogenase iron-sulfur subunit: glcF (K3J57_03060).
Glycolate <=> Glyoxylate. Glycolate + Acceptor <=> Glyoxylate + Reduced acceptor (R00476, EC 1.1.99.14). Catalysed by glycolate dehydrogenase FAD-linked subunit: K3J57_03050; glycolate dehydrogenase FAD-binding subunit: K3J57_03055; glycolate dehydrogenase iron-sulfur subunit: glcF.
Glycolate <=> Glyoxylate. Glycolate + NAD+ <=> Glyoxylate + NADH + H+ (R00717, EC 1.1.1.26). Catalysed by glyoxylate reductase: K3J57_02365.
Fumarate + Acetoacetate <=> 4-Fumarylacetoacetate. Acetoacetate + Fumarate <=> 4-Fumarylacetoacetate + H2O (R01364, EC 3.7.1.2). Catalysed by fumarylacetoacetase: fahA (K3J57_14910).
(S)-Malate <=> Glyoxylate. (S)-Malate + CoA <=> Acetyl-CoA + H2O + Glyoxylate (R00472, EC 2.3.3.9). Catalysed by malate synthase: K3J57_05350.
Pyruvate <=> Phosphoenolpyruvate. ATP + Pyruvate <=> ADP + Phosphoenolpyruvate (R00200, EC 2.7.1.40). Catalysed by pyruvate kinase: pyk (K3J57_12055).
Phosphonoacetaldehyde <=> Phosphonoacetate. Phosphonoacetaldehyde + NAD+ + H2O <=> Phosphonoacetate + NADH + H+ (R04251, EC 1.2.1.-). Catalysed by phosphonoacetaldehyde dehydrogenase: phnY (K3J57_00345).
Phosphonoacetate <=> Acetate. Phosphonoacetate + H2O <=> Acetate + Orthophosphate (R00318, EC 3.11.1.2). Catalysed by phosphonoacetate hydrolase: phnA (K3J57_00340).
Pyruvate <=> Acetyl-CoA. Pyruvate + CoA + NAD+ <=> Acetyl-CoA + CO2 + NADH + H+ (R00209, EC 1.2.1.104). Catalysed by pyruvate dehydrogenase E1 component subunit alpha: pdhA (K3J57_05225); pyruvate dehydrogenase E1 component subunit beta: K3J57_05220; pyruvate dehydrogenase E1 component: K3J57_14425; dihydrolipoyl dehydrogenase: lpdA (K3J57_02845), lpdA (K3J57_07580); pyruvate dehydrogenase E2 component (dihydrolipoyllysine-residue acetyltransferase): K3J57_05215.
Succinate semialdehyde <=> Succinate. Succinate semialdehyde + NAD+ + H2O <=> Succinate + NADH + H+ (R00713, EC 1.2.1.16). Catalysed by succinate-semialdehyde dehydrogenase / glutarate-semialdehyde dehydrogenase: K3J57_03075.
Succinate semialdehyde <=> Succinate. Succinate semialdehyde + NADP+ + H2O <=> Succinate + NADPH + H+ (R00714, EC 1.2.1.16, 1.2.1.79). Catalysed by succinate-semialdehyde dehydrogenase / glutarate-semialdehyde dehydrogenase: K3J57_03075.
(S)-3-Hydroxybutanoyl-CoA <=> Acetoacetyl-CoA. (S)-3-Hydroxybutanoyl-CoA + NADP+ <=> Acetoacetyl-CoA + NADPH + H+ (R01976, EC 1.1.1.157). Catalysed by 3-hydroxybutyryl-CoA dehydrogenase: K3J57_10590.
L-Glutamate <=> L-Glutamine. 2 L-Glutamate + NADP+ <=> L-Glutamine + 2-Oxoglutarate + NADPH + H+ (R00114, EC 1.4.1.13). Catalysed by glutamate synthase (NADPH) large chain: gltB; glutamate synthase (NADPH) small chain: K3J57_14805.
L-Glutamate <=> 2-Oxoglutarate. L-Glutamate + NAD+ + H2O <=> 2-Oxoglutarate + Ammonia + NADH + H+ (R00243, EC 1.4.1.3). Catalysed by glutamate dehydrogenase (NAD(P)+): K3J57_05420.
2-Oxoglutarate <=> Succinyl-CoA. 2-Oxoglutarate + CoA + NAD+ <=> Succinyl-CoA + CO2 + NADH + H+ (R08549, EC 1.2.1.105). Catalysed by 2-oxoglutarate dehydrogenase E1 component: K3J57_02830; dihydrolipoyl dehydrogenase: lpdA; 2-oxoglutarate dehydrogenase E2 component (dihydrolipoamide succinyltransferase): odhB (K3J57_02835).
L-Glutamate <=> L-Glutamyl-tRNA(Glu). tRNA(Glu) + L-Glutamate + ATP <=> L-Glutamyl-tRNA(Glu) + Diphosphate + AMP (R05578, EC 6.1.1.17). Catalysed by glutamyl-tRNA synthetase: gltX (K3J57_02440), gltX (K3J57_09010).
5-Aminolevulinate <=> Porphobilinogen. 2 5-Aminolevulinate <=> Porphobilinogen + 2 H2O (R00036, EC 4.2.1.24). Catalysed by porphobilinogen synthase: hemB (K3J57_06345).
Porphobilinogen <=> Hydroxymethylbilane. 4 Porphobilinogen + H2O <=> Hydroxymethylbilane + 4 Ammonia (R00084, EC 2.5.1.61). Catalysed by hydroxymethylbilane synthase: hemC (K3J57_11660).
Uroporphyrinogen III <=> Precorrin 2. 2 S-Adenosyl-L-methionine + Uroporphyrinogen III <=> 2 S-Adenosyl-L-homocysteine + Precorrin 2 (R03194, EC 2.1.1.107). Catalysed by uroporphyrin-III C-methyltransferase: cobA (K3J57_07430), cobA (K3J57_12890).
Isocitrate <=> 2-Oxoglutarate. Isocitrate + NAD+ <=> 2-Oxoglutarate + CO2 + NADH + H+ (R00709, EC 1.1.1.41). Catalysed by isocitrate dehydrogenase (NAD+): K3J57_13735.
3-Phospho-D-glycerate <=> 3-Phosphonooxypyruvate. 3-Phospho-D-glycerate + NAD+ <=> 3-Phosphonooxypyruvate + NADH + H+ (R01513, EC 1.1.1.95). Catalysed by D-3-phosphoglycerate dehydrogenase / 2-oxoglutarate reductase: K3J57_00360, serA (K3J57_12455).
D-Ribose 5-phosphate <=> 5-Phospho-alpha-D-ribose 1-diphosphate. ATP + D-Ribose 5-phosphate <=> AMP + 5-Phospho-alpha-D-ribose 1-diphosphate (R01049, EC 2.7.6.1). Catalysed by ribose-phosphate pyrophosphokinase: K3J57_02595.
D-Lysine <=> 6-Amino-2-oxohexanoate. D-Lysine + 2-Oxo acid <=> 6-Amino-2-oxohexanoate + D-Amino acid (R02851, EC 2.6.1.21). Catalysed by D-alanine transaminase: K3J57_12085.
L-Serine <=> O-Acetyl-L-serine. L-Serine + Acetyl-CoA <=> O-Acetyl-L-serine + CoA (R00586, EC 2.3.1.30). Catalysed by serine O-acetyltransferase: K3J57_01865, cysE (K3J57_05205).
Hydrogen sulfide + O-Acetyl-L-serine <=> Acetate + L-Cysteine. O-Acetyl-L-serine + Hydrogen sulfide <=> L-Cysteine + Acetate (R00897, EC 2.5.1.47). Catalysed by cysteine synthase: K3J57_07860, cysK (K3J57_09540).
L-Serine <=> 5,10-Methylenetetrahydromethanopterin. L-Serine + 5,6,7,8-Tetrahydromethanopterin <=> 5,10-Methylenetetrahydromethanopterin + Glycine + H2O (R09099, EC 2.1.2.1). Catalysed by glycine hydroxymethyltransferase: K3J57_03635.
2-Phospho-D-glycerate <=> 3-Phospho-D-glycerate (R01518, EC 5.4.2.12). Catalysed by 2,3-bisphosphoglycerate-independent phosphoglycerate mutase: gpmI (K3J57_12600).
alpha-D-Glucose 6-phosphate <=> beta-D-Fructose 6-phosphate (R02740, EC 5.3.1.9). Catalysed by glucose-6-phosphate isomerase: pgi.
Homogentisate <=> 4-Maleylacetoacetate. Homogentisate + Oxygen <=> 4-Maleylacetoacetate (R02519, EC 1.13.11.5). Catalysed by homogentisate 1,2-dioxygenase: hmgA (K3J57_14920).
4-Maleylacetoacetate <=> 4-Fumarylacetoacetate (R03181, EC 5.2.1.2). Catalysed by maleylacetoacetate isomerase: maiA (K3J57_14915).
3-Fumarylpyruvate <=> Fumarate + Pyruvate. 3-Fumarylpyruvate + H2O <=> Fumarate + Pyruvate (R01085, EC 3.7.1.20). Catalysed by fumarylpyruvate hydrolase: K3J57_12785.
4-Hydroxybenzoate <=> Phenol. 4-Hydroxybenzoate <=> Phenol + CO2 (R01238, EC 4.1.1.61). Catalysed by flavin prenyltransferase: K3J57_09975, K3J57_15335.
Formate <=> CO2. Formate + NAD+ <=> H+ + CO2 + NADH (R00519, EC 1.17.1.9). Catalysed by formate dehydrogenase major subunit: fdhF (K3J57_12305); formate dehydrogenase beta subunit: K3J57_10235.
S-(Hydroxymethyl)glutathione <=> S-Formylglutathione. S-(Hydroxymethyl)glutathione + NAD+ <=> S-Formylglutathione + NADH + H+ (R06983, EC 1.1.1.284). Catalysed by S-(hydroxymethyl)glutathione dehydrogenase / alcohol dehydrogenase: K3J57_11045, K3J57_11745.
S-Formylglutathione <=> Formate. S-Formylglutathione + H2O <=> Formate + Glutathione (R00527, EC 3.1.2.12). Catalysed by S-formylglutathione hydrolase: fghA (K3J57_11770).
N-Methyl-L-glutamate <=> Formaldehyde. N-Methyl-L-glutamate + Acceptor + H2O <=> L-Glutamate + Formaldehyde + Reduced acceptor (R00609, EC 1.5.99.5). Catalysed by methylglutamate dehydrogenase subunit A: K3J57_06430; methylglutamate dehydrogenase subunit B: K3J57_06435; methylglutamate dehydrogenase subunit C: K3J57_06440.
L-Aspartate 4-semialdehyde <=> (2S,4S)-4-Hydroxy-2,3,4,5-tetrahydrodipicolinate. L-Aspartate 4-semialdehyde + Pyruvate <=> (2S,4S)-4-Hydroxy-2,3,4,5-tetrahydrodipicolinate + H2O (R10147, EC 4.3.3.7). Catalysed by 4-hydroxy-tetrahydrodipicolinate synthase: dapA (K3J57_00735).
5-Hydroxyectoine <=> (2S,3S)-2-Acetamido-3-hydroxy-4-aminobutyrate. 5-Hydroxyectoine + H2O <=> (2S,3S)-2-Acetamido-3-hydroxy-4-aminobutyrate (R13638, EC 3.5.4.44). Catalysed by ectoine hydrolase: K3J57_13480.
3-Hydroxypimeloyl-CoA <=> 3-Oxopimeloyl-CoA. 3-Hydroxypimeloyl-CoA + NAD+ <=> 3-Oxopimeloyl-CoA + NADH + H+ (R05305, EC 1.1.1.35). Catalysed by 3-hydroxyacyl-CoA dehydrogenase / enoyl-CoA hydratase / 3-hydroxybutyryl-CoA epimerase: K3J57_03710; 3-hydroxyacyl-CoA dehydrogenase: K3J57_04190.
Xanthine <=> Urate. Xanthine + NAD+ + H2O <=> Urate + NADH + H+ (R02103, EC 1.17.1.4). Catalysed by xanthine dehydrogenase small subunit: xdhA (K3J57_02210); xanthine dehydrogenase large subunit: xdhB (K3J57_02205).
5-Hydroxyisourate <=> 5-Hydroxy-2-oxo-4-ureido-2,5-dihydro-1H-imidazole-5-carboxylate. 5-Hydroxyisourate + H2O <=> 5-Hydroxy-2-oxo-4-ureido-2,5-dihydro-1H-imidazole-5-carboxylate (R06601, EC 3.5.2.17). Catalysed by 5-hydroxyisourate hydrolase: uraH (K3J57_15795).
(S)-Allantoin <=> Allantoate. (S)-Allantoin + H2O <=> Allantoate (R02425, EC 3.5.2.5). Catalysed by allantoinase: puuE (K3J57_03800).
Ammonia <=> L-Glutamine. ATP + L-Glutamate + Ammonia <=> ADP + Orthophosphate + L-Glutamine (R00253, EC 6.3.1.2). Catalysed by glutamine synthetase: K3J57_03545, K3J57_03830, glnA (K3J57_05030), K3J57_08990, K3J57_15940.
(S)-Ureidoglycine <=> (S)-Ureidoglycolate. (S)-Ureidoglycine + H2O <=> (S)-Ureidoglycolate + Ammonia (R05554, EC 3.5.3.26). Catalysed by (S)-ureidoglycine aminohydrolase: K3J57_03785.
Acrylic acid <=> Acrylamide. Acrylic acid + Ammonia <=> Acrylamide + H2O (R05551, EC 3.5.1.4). Catalysed by amidase: K3J57_03820.
3'-Phosphoadenylyl sulfate <=> Adenylyl sulfate. 3'-Phosphoadenylyl sulfate + H2O <=> Adenylyl sulfate + Orthophosphate (R00508, EC 3.1.3.7). Catalysed by 3'(2'), 5'-bisphosphate nucleotidase: cysQ (K3J57_14040).
Sulfite <=> Sulfate. Sulfite + Quinone + H2O <=> Sulfate + Hydroquinone (R11487, EC 1.8.5.6). Catalysed by sulfite dehydrogenase (quinone) subunit SoeA: K3J57_14120; sulfite dehydrogenase (quinone) subunit SoeB: K3J57_14115; sulfite dehydrogenase (quinone) subunit SoeC: K3J57_14110.
O-Succinyl-L-homoserine + Hydrogen sulfide <=> L-Homocysteine + Succinate (R01288, EC 2.5.1.-). Catalysed by O-succinylhomoserine sulfhydrylase: metZ (K3J57_10205).
Thiosulfate <=> Sulfite. Thiosulfate + Cyanide ion <=> Sulfite + Thiocyanate (R01931, EC 2.8.1.1). Catalysed by thiosulfate/3-mercaptopyruvate sulfurtransferase: sseA (K3J57_11790).
D-Glucose 1-phosphate <=> UDP-glucose. UTP + D-Glucose 1-phosphate <=> Diphosphate + UDP-glucose (R00289, EC 2.7.7.9). Catalysed by UTP--glucose-1-phosphate uridylyltransferase: galU (K3J57_14050).
UDP-glucose <=> UDP-glucuronate. UDP-glucose + H2O + 2 NAD+ <=> UDP-glucuronate + 2 NADH + 2 H+ (R00286, EC 1.1.1.22). Catalysed by UDPglucose 6-dehydrogenase: K3J57_13605.
O-Phospho-L-serine <=> L-Serine. O-Phospho-L-serine + H2O <=> L-Serine + Orthophosphate (R00582, EC 3.1.3.3). Catalysed by phosphoserine phosphatase: serB (K3J57_12465).
(R)-Lactate <=> Pyruvate. (R)-Lactate + NAD+ <=> Pyruvate + NADH + H+ (R00704, EC 1.1.1.28). Catalysed by D-lactate dehydrogenase (quinone): dld (K3J57_12685).
Ethanol <=> Acetaldehyde. Ethanol + NAD+ <=> Acetaldehyde + NADH + H+ (R00754, EC 1.1.1.1). Catalysed by S-(hydroxymethyl)glutathione dehydrogenase / alcohol dehydrogenase: K3J57_11045, K3J57_11745.
D-Fructose 1-phosphate <=> Glycerone phosphate. D-Fructose 1-phosphate <=> Glycerone phosphate + D-Glyceraldehyde (R02568, EC 4.1.2.13). Catalysed by fructose-bisphosphate aldolase, class I: K3J57_05235; fructose-bisphosphate aldolase, class II: K3J57_10710.
D-Glucose 1-phosphate <=> alpha-D-Glucose 6-phosphate (R00959, EC 5.4.2.2). Catalysed by phosphoglucomutase: K3J57_03960.
Butanoyl-CoA <=> Crotonoyl-CoA. Butanoyl-CoA + FAD <=> FADH2 + Crotonoyl-CoA (R01175, EC 1.3.8.1). Catalysed by butyryl-CoA dehydrogenase: K3J57_12665.
myo-Inositol <=> 2,4,6/3,5-Pentahydroxycyclohexanone. myo-Inositol + NAD+ <=> 2,4,6/3,5-Pentahydroxycyclohexanone + NADH + H+ (R01183, EC 1.1.1.18). Catalysed by myo-inositol 2-dehydrogenase / D-chiro-inositol 1-dehydrogenase: iolG (K3J57_10715).
2,4,6/3,5-Pentahydroxycyclohexanone <=> 3D-3,5/4-Trihydroxycyclohexane-1,2-dione. 2,4,6/3,5-Pentahydroxycyclohexanone <=> 3D-3,5/4-Trihydroxycyclohexane-1,2-dione + H2O (R02782, EC 4.2.1.44). Catalysed by inosose dehydratase: K3J57_10685.
3D-3,5/4-Trihydroxycyclohexane-1,2-dione <=> 5-Deoxy-D-glucuronate. 3D-3,5/4-Trihydroxycyclohexane-1,2-dione + H2O <=> 5-Deoxy-D-glucuronate (R08603, EC 3.7.1.22). Catalysed by 3D-(3,5/4)-trihydroxycyclohexane-1,2-dione acylhydrolase (decyclizing): iolD (K3J57_10695).
5-Deoxy-D-glucuronate <=> 2-Deoxy-5-keto-D-gluconic acid (R08503, EC 5.3.1.30). Catalysed by 5-deoxy-glucuronate isomerase: K3J57_10705.
2-Deoxy-5-keto-D-gluconic acid <=> 2-Deoxy-5-keto-D-gluconic acid 6-phosphate. 2-Deoxy-5-keto-D-gluconic acid + ATP <=> 2-Deoxy-5-keto-D-gluconic acid 6-phosphate + ADP (R05661, EC 2.7.1.92). Catalysed by 5-dehydro-2-deoxygluconokinase: iolC (K3J57_10700).
Pyridoxamine <=> Pyridoxal. Pyridoxamine + H2O + Oxygen <=> Pyridoxal + Ammonia + Hydrogen peroxide (R01710, EC 1.4.3.5). Catalysed by pyridoxamine 5'-phosphate oxidase: pdxH (K3J57_07510).
Pyridoxine <=> Pyridoxal. Pyridoxine + Oxygen <=> Pyridoxal + Hydrogen peroxide (R01711, EC 1.4.3.5). Catalysed by pyridoxamine 5'-phosphate oxidase: pdxH.
O-Phospho-L-homoserine <=> L-Threonine. O-Phospho-L-homoserine + H2O <=> L-Threonine + Orthophosphate (R01466, EC 4.2.3.1). Catalysed by threonine synthase: thrC (K3J57_09595).
L-Threonine <=> Glycine. L-Threonine <=> Glycine + Acetaldehyde (R00751, EC 4.1.2.48). Catalysed by threonine aldolase: K3J57_02610.
L-Homoserine <=> L-Aspartate 4-semialdehyde. L-Homoserine + NAD+ <=> L-Aspartate 4-semialdehyde + NADH + H+ (R01773, EC 1.1.1.3). Catalysed by homoserine dehydrogenase: K3J57_08175.
L-Homoserine <=> L-Aspartate 4-semialdehyde. L-Homoserine + NADP+ <=> L-Aspartate 4-semialdehyde + NADPH + H+ (R01775, EC 1.1.1.3). Catalysed by homoserine dehydrogenase: K3J57_08175.
L-Homoserine <=> O-Succinyl-L-homoserine. Succinyl-CoA + L-Homoserine <=> CoA + O-Succinyl-L-homoserine (R01777, EC 2.3.1.46). Catalysed by homoserine O-succinyltransferase/O-acetyltransferase: metA (K3J57_06635).
2,4-Diketo-3-deoxy-L-fuconate <=> (S)-Lactate. 2,4-Diketo-3-deoxy-L-fuconate + H2O <=> (S)-Lactate + Pyruvate (R10691, EC 3.7.1.26). Catalysed by 2,4-didehydro-3-deoxy-L-rhamnonate hydrolase: K3J57_03600.
Trimethylamine N-oxide <=> Trimethylamine. Trimethylamine + 2 Ferricytochrome c + H2O <=> Trimethylamine N-oxide + 2 Ferrocytochrome c + 2 H+ (R02560, EC 1.7.2.3). Catalysed by trimethylamine-N-oxide reductase (cytochrome c): K3J57_05635.
N-Succinyl-LL-2,6-diaminoheptanedioate <=> LL-2,6-Diaminoheptanedioate. N-Succinyl-LL-2,6-diaminoheptanedioate + H2O <=> Succinate + LL-2,6-Diaminoheptanedioate (R02734, EC 3.5.1.18). Catalysed by succinyl-diaminopimelate desuccinylase: K3J57_02060, dapE (K3J57_12555).
LL-2,6-Diaminoheptanedioate <=> meso-2,6-Diaminoheptanedioate (R02735, EC 5.1.1.7). Catalysed by diaminopimelate epimerase: dapF (K3J57_14575).
meso-2,6-Diaminoheptanedioate <=> L-Lysine. meso-2,6-Diaminoheptanedioate <=> L-Lysine + CO2 (R00451, EC 4.1.1.20). Catalysed by diaminopimelate decarboxylase: lysA (K3J57_11530).
2-Carboxy-2,5-dihydro-5-oxofuran-2-acetate <=> 2-Oxo-2,3-dihydrofuran-5-acetate. 2-Carboxy-2,5-dihydro-5-oxofuran-2-acetate <=> 2-Oxo-2,3-dihydrofuran-5-acetate + CO2 (R03470, EC 4.1.1.44). Catalysed by 4-carboxymuconolactone decarboxylase: K3J57_08380, K3J57_09910.
D-Allose 6-phosphate <=> D-Allulose 6-phosphate (R09030, EC 5.3.1.6). Catalysed by ribose 5-phosphate isomerase B: rpiB.
3-Hydroxy-3-(4-methylpent-3-en-1-yl)glutaryl-CoA <=> 7-Methyl-3-oxo-6-octenoyl-CoA. 3-Hydroxy-3-(4-methylpent-3-en-1-yl)glutaryl-CoA <=> 7-Methyl-3-oxo-6-octenoyl-CoA + Acetate (R08090, EC 4.1.3.4). Catalysed by hydroxymethylglutaryl-CoA lyase: K3J57_08455.
(2E)-5-Methylhexa-2,4-dienoyl-CoA <=> 3-Hydroxy-5-methylhex-4-enoyl-CoA. (2E)-5-Methylhexa-2,4-dienoyl-CoA + H2O <=> 3-Hydroxy-5-methylhex-4-enoyl-CoA (R08093, EC 4.2.1.17). Catalysed by 3-hydroxyacyl-CoA dehydrogenase / enoyl-CoA hydratase / 3-hydroxybutyryl-CoA epimerase: K3J57_03710.
3-Hydroxy-5-methylhex-4-enoyl-CoA <=> 5-Methyl-3-oxo-4-hexenoyl-CoA. 3-Hydroxy-5-methylhex-4-enoyl-CoA + NAD+ <=> 5-Methyl-3-oxo-4-hexenoyl-CoA + NADH + H+ (R08094, EC 1.1.1.35). Catalysed by 3-hydroxyacyl-CoA dehydrogenase / enoyl-CoA hydratase / 3-hydroxybutyryl-CoA epimerase: K3J57_03710.
2-Aminoethylphosphonate <=> Phosphonoacetaldehyde. 2-Aminoethylphosphonate + Pyruvate <=> Phosphonoacetaldehyde + L-Alanine (R04152, EC 2.6.1.37). Catalysed by 2-aminoethylphosphonate-pyruvate transaminase: K3J57_00335.
O-Phospho-L-serine <=> 3-Phosphonooxypyruvate. O-Phospho-L-serine + 2-Oxoglutarate <=> 3-Phosphonooxypyruvate + L-Glutamate (R04173, EC 2.6.1.52). Catalysed by phosphoserine aminotransferase: K3J57_12460.
2,3,4,5-Tetrahydrodipicolinate <=> (2S,4S)-4-Hydroxy-2,3,4,5-tetrahydrodipicolinate. 2,3,4,5-Tetrahydrodipicolinate + NAD+ + H2O <=> (2S,4S)-4-Hydroxy-2,3,4,5-tetrahydrodipicolinate + NADH + H+ (R04198, EC 1.17.1.8). Catalysed by 4-hydroxy-tetrahydrodipicolinate reductase: dapB (K3J57_12385).
2,3,4,5-Tetrahydrodipicolinate <=> (2S,4S)-4-Hydroxy-2,3,4,5-tetrahydrodipicolinate. 2,3,4,5-Tetrahydrodipicolinate + NADP+ + H2O <=> (2S,4S)-4-Hydroxy-2,3,4,5-tetrahydrodipicolinate + NADPH + H+ (R04199, EC 1.17.1.8). Catalysed by 4-hydroxy-tetrahydrodipicolinate reductase: dapB.
2,3,4,5-Tetrahydrodipicolinate <=> N-Succinyl-2-L-amino-6-oxoheptanedioate. Succinyl-CoA + 2,3,4,5-Tetrahydrodipicolinate + H2O <=> CoA + N-Succinyl-2-L-amino-6-oxoheptanedioate (R04365, EC 2.3.1.117). Catalysed by 2,3,4,5-tetrahydropyridine-2,6-dicarboxylate N-succinyltransferase: dapD (K3J57_12515).
N-Succinyl-LL-2,6-diaminoheptanedioate <=> N-Succinyl-2-L-amino-6-oxoheptanedioate. N-Succinyl-LL-2,6-diaminoheptanedioate + 2-Oxoglutarate <=> N-Succinyl-2-L-amino-6-oxoheptanedioate + L-Glutamate (R04475, EC 2.6.1.17). Catalysed by acetylornithine/N-succinyldiaminopimelate aminotransferase: K3J57_11265.
Chloroacetaldehyde <=> Chloroacetic acid. Chloroacetaldehyde + NAD+ + H2O <=> Chloroacetic acid + NADH + H+ (R05286, EC 1.2.1.3). Catalysed by aldehyde dehydrogenase (NAD+): K3J57_02100, K3J57_03100, K3J57_14885.
Chloroacetic acid <=> Glycolate. Chloroacetic acid + H2O <=> Glycolate + Hydrochloric acid (R05287, EC 3.8.1.2). Catalysed by 2-haloacid dehalogenase: K3J57_12865.
trans-3-Chloro-2-propene-1-ol <=> trans-3-Chloroallyl aldehyde. trans-3-Chloro-2-propene-1-ol + NAD+ <=> trans-3-Chloroallyl aldehyde + NADH + H+ (R05233, EC 1.1.1.1). Catalysed by S-(hydroxymethyl)glutathione dehydrogenase / alcohol dehydrogenase: K3J57_11045, K3J57_11745.
trans-3-Chloroallyl aldehyde <=> trans-3-Chloroacrylic acid. trans-3-Chloroallyl aldehyde + H2O <=> trans-3-Chloroacrylic acid + 2 H+ (R05237, EC 1.2.1.3). Catalysed by aldehyde dehydrogenase (NAD+): K3J57_02100, K3J57_03100, K3J57_14885.
cis-3-Chloro-2-propene-1-ol <=> cis-3-Chloroallyl aldehyde. cis-3-Chloro-2-propene-1-ol + NAD+ <=> cis-3-Chloroallyl aldehyde + NADH + H+ (R05234, EC 1.1.1.1). Catalysed by S-(hydroxymethyl)glutathione dehydrogenase / alcohol dehydrogenase: K3J57_11045, K3J57_11745.
cis-3-Chloroallyl aldehyde <=> cis-3-Chloroacrylic acid. cis-3-Chloroallyl aldehyde + H2O <=> cis-3-Chloroacrylic acid + 2 H+ (R05238, EC 1.2.1.3). Catalysed by aldehyde dehydrogenase (NAD+): K3J57_02100, K3J57_03100, K3J57_14885.
3-(3-Hydroxyphenyl)propanoic acid <=> 3-(2,3-Dihydroxyphenyl)propanoate. 3-(3-Hydroxyphenyl)propanoic acid + Oxygen + NADH + H+ <=> 3-(2,3-Dihydroxyphenyl)propanoate + H2O + NAD+ (R06786, EC 1.14.13.127). Catalysed by 3-(3-hydroxy-phenyl)propionate hydroxylase: K3J57_14895.
Phenylpropanoate <=> cis-3-(Carboxy-ethyl)-3,5-cyclo-hexadiene-1,2-diol. Phenylpropanoate + Oxygen + NADH + H+ <=> cis-3-(Carboxy-ethyl)-3,5-cyclo-hexadiene-1,2-diol + NAD+ (R06782, EC 1.14.12.19). Catalysed by 3-phenylpropionate/trans-cinnamate dioxygenase ferredoxin reductase component: K3J57_11860.
Urea-1-carboxylate <=> CO2. Urea-1-carboxylate + H2O <=> 2 CO2 + 2 Ammonia (R00005, EC 3.5.1.54). Catalysed by allophanate hydrolase: K3J57_08210.
1-Hydroxymethylnaphthalene <=> 1-Naphthaldehyde. 1-Hydroxymethylnaphthalene + NAD+ <=> 1-Naphthaldehyde + NADH + H+ (R06917, EC 1.1.1.1). Catalysed by S-(hydroxymethyl)glutathione dehydrogenase / alcohol dehydrogenase: K3J57_11045, K3J57_11745.
(2-Naphthyl)methanol <=> 2-Naphthaldehyde. (2-Naphthyl)methanol + NAD+ <=> 2-Naphthaldehyde + NADH + H+ (R06927, EC 1.1.1.1). Catalysed by S-(hydroxymethyl)glutathione dehydrogenase / alcohol dehydrogenase: K3J57_11045, K3J57_11745.
2-Phenylacetamide <=> Phenylacetic acid. 2-Phenylacetamide + H2O <=> Phenylacetic acid + Ammonia (R02540, EC 3.5.1.4). Catalysed by amidase: K3J57_03820.
Benzamide <=> Benzoate. Benzamide + H2O <=> Benzoate + Ammonia (R05590, EC 3.5.1.4). Catalysed by amidase: K3J57_03820.
1D-chiro-Inositol <=> 1-Keto-D-chiro-inositol. 1D-chiro-Inositol + NAD+ <=> 1-Keto-D-chiro-inositol + NADH + H+ (R09951, EC 1.1.1.369). Catalysed by myo-inositol 2-dehydrogenase / D-chiro-inositol 1-dehydrogenase: iolG.

[Other genes on the map]
K3J57_00450: CoA transferase [K01796; EC 5.1.99.4]
K3J57_01845: 2Fe-2S iron-sulfur cluster binding domain-containing protein [K04755]

[Modules complete in this genome]
Ectoine biosynthesis, aspartate => ectoine (M00033)
Pentose phosphate pathway, non-oxidative phase, fructose-6P => ribose-5P (M00007)
Entner-Doudoroff pathway, glucose-6P => glyceraldehyde-3P + pyruvate (M00008)
Ethylmalonyl pathway (M00373)
Denitrification, nitrate => nitrogen (M00529)
Sulfur oxidation, SOX system, thiosulfate => sulfate (M00595)
CAM (Crassulacean acid metabolism), light (M00169)

[Related pathways]
Glycolysis / Gluconeogenesis; Citrate cycle (TCA cycle); Pentose phosphate pathway; Fructose and mannose metabolism; Ascorbate and aldarate metabolism; Purine metabolism; Glycine, serine and threonine metabolism; Lysine biosynthesis; Lysine degradation; Tyrosine metabolism; Phenylalanine metabolism; Chlorocyclohexane and chlorobenzene degradation; Benzoate degradation; Fluorobenzoate degradation; Phosphonate and phosphinate metabolism; Inositol phosphate metabolism; Pyruvate metabolism; Toluene degradation; Chloroalkane and chloroalkene degradation; Naphthalene degradation; Aminobenzoate degradation; Glyoxylate and dicarboxylate metabolism; Styrene degradation; Methane metabolism; Carbon fixation by Calvin cycle; Other carbon fixation pathways; Vitamin B6 metabolism; Nicotinate and nicotinamide metabolism; Pinene, camphor and geraniol degradation; Nitrogen metabolism; Sulfur metabolism; Caprolactam degradation
